Cardiolipin Biosynthesis CL(16:1(9Z)/20:4(5Z,8Z,11Z,14Z)/16:1(9Z)/22:6(4Z,7Z,10Z,13Z,16Z,19Z)) (SMP0069223, PW070236)

Organism: Mus musculus
Category: Metabolic

Summary
Cardiolipin (CL) is an important component of the inner mitochondrial membrane where it constitutes about 20% of the total lipid composition. It is essential for the optimal function of numerous enzymes that are involved in mitochondrial energy metabolism (Wikipedia). Cardiolipin biosynthesis occurs mainly in the mitochondria, but there also exists an alternative synthesis route for CDP-diacylglycerol that takes place in the endoplasmic reticulum. This second route may supplement this pathway. All membrane-localized enzymes are coloured dark green in the image. First, dihydroxyacetone phosphate (or glycerone phosphate) from glycolysis is used by the cytosolic enzyme glycerol-3-phosphate dehydrogenase [NAD(+)] to synthesize sn-glycerol 3-phosphate. Second, the mitochondrial outer membrane enzyme glycerol-3-phosphate acyltransferase esterifies an acyl-group to the sn-1 position of sn-glycerol 3-phosphate to form 1-acyl-sn-glycerol 3-phosphate (lysophosphatidic acid or LPA). Third, the enzyme 1-acyl-sn-glycerol-3-phosphate acyltransferase converts LPA into phosphatidic acid (PA or 1,2-diacyl-sn-glycerol 3-phosphate) by esterifying an acyl-group to the sn-2 position of the glycerol backbone. PA is then transferred to the inner mitochondrial membrane to continue cardiolipin synthesis. Fourth, magnesium-dependent phosphatidate cytidylyltransferase catalyzes the conversion of PA into CDP-diacylglycerol. Fifth, CDP-diacylglycerol--glycerol-3-phosphate 3-phosphatidyltransferase synthesizes phosphatidylglycerophosphate (PGP). Sixth, phosphatidylglycerophosphatase and protein-tyrosine phosphatase dephosphorylates PGP to form phosphatidylglycerol (PG). Last, cardiolipin synthase catalyzes the synthesis of cardiolipin by transferring a phosphatidyl group from a second CDP-diacylglycerol to PG. It requires a divalent metal cation cofactor.

Reactions
1. NADH + Dihydroxyacetone phosphate + Hydrogen Ion => NAD + Glycerol 3-phosphate; enzyme: Glycerol-3-phosphate dehydrogenase [NAD(+)], cytoplasmic (Gpd1)
2. Palmitoleyl-CoA + Glycerol 3-phosphate => Coenzyme A + LPA(16:1(9Z)/0:0); enzyme: Glycerol-3-phosphate acyltransferase 1, mitochondrial (Gpam)
3. LPA(16:1(9Z)/0:0) + Arachidonyl-CoA => Coenzyme A + PA(16:1(9Z)/20:4(5Z,8Z,11Z,14Z)); enzyme: 1-acyl-sn-glycerol-3-phosphate acyltransferase epsilon (Agpat5)
4. Transport: PA(16:1(9Z)/20:4(5Z,8Z,11Z,14Z)) [Mitochondrial Outer Membrane] => PA(16:1(9Z)/20:4(5Z,8Z,11Z,14Z)) [Mitochondrial Inner Membrane]
5. Cytidine triphosphate + PA(16:1(9Z)/20:4(5Z,8Z,11Z,14Z)) => Pyrophosphate + CDP-DG(16:1(9Z)/20:4(5Z,8Z,11Z,14Z)); enzyme: Phosphatidate cytidylyltransferase 2 (Cds2); EC 2.7.7.41
6. CDP-DG(16:1(9Z)/20:4(5Z,8Z,11Z,14Z)) + Glycerol 3-phosphate => Cytidine monophosphate + PGP(16:1(9Z)/20:4(5Z,8Z,11Z,14Z)); enzyme: CDP-diacylglycerol--glycerol-3-phosphate 3-phosphatidyltransferase, mitochondrial (Pgs1); EC 2.7.8.5
7. Water + PGP(16:1(9Z)/20:4(5Z,8Z,11Z,14Z)) => Phosphate + PG(16:1(9Z)/20:4(5Z,8Z,11Z,14Z)); enzyme: Phosphatidylglycerophosphatase and protein-tyrosine phosphatase 1 (Ptpmt1)
8. CDP-DG(16:1(9Z)/22:6(4Z,7Z,10Z,13Z,16Z,19Z)) + PG(16:1(9Z)/20:4(5Z,8Z,11Z,14Z)) => Cytidine monophosphate + CL(16:1(9Z)/20:4(5Z,8Z,11Z,14Z)/16:1(9Z)/22:6(4Z,7Z,10Z,13Z,16Z,19Z)); enzyme: Cardiolipin synthase (CMP-forming) (Crls1)

Linked pathways
Glycolysis via Dihydroxyacetone phosphate

Proteins
Glycerol-3-phosphate acyltransferase 1, mitochondrial (Gpam, Q61586); Phosphatidylglycerophosphatase and protein-tyrosine phosphatase 1 (Ptpmt1, Q66GT5); CDP-diacylglycerol--glycerol-3-phosphate 3-phosphatidyltransferase, mitochondrial (Pgs1, Q8BHF7); Phosphatidate cytidylyltransferase 2 (Cds2, Q99L43); 1-acyl-sn-glycerol-3-phosphate acyltransferase epsilon (Agpat5, Q9D1E8); Cardiolipin synthase (CMP-forming) (Crls1, Q80ZM8); Glycerol-3-phosphate dehydrogenase [NAD(+)], cytoplasmic (Gpd1, P13707)

Metabolites
Arachidonyl-CoA; CDP-DG(16:1(9Z)/20:4(5Z,8Z,11Z,14Z)); CDP-DG(16:1(9Z)/22:6(4Z,7Z,10Z,13Z,16Z,19Z)); CL(16:1(9Z)/20:4(5Z,8Z,11Z,14Z)/16:1(9Z)/22:6(4Z,7Z,10Z,13Z,16Z,19Z)); Coenzyme A; Cytidine monophosphate; Cytidine triphosphate; Dihydroxyacetone phosphate; Glycerol 3-phosphate; Hydrogen Ion; LPA(16:1(9Z)/0:0); NAD; NADH; PA(16:1(9Z)/20:4(5Z,8Z,11Z,14Z)); PG(16:1(9Z)/20:4(5Z,8Z,11Z,14Z)); PGP(16:1(9Z)/20:4(5Z,8Z,11Z,14Z)); Palmitoleyl-CoA; Phosphate; Pyrophosphate; Water